Terpenoid backbone biosynthesis in Streptococcus agalactiae GB00535
Subsystem of AGORA2 Streptococcus agalactiae GB00535, a genome-scale metabolic model of Streptococcus agalactiae GB00535, version 2.01. It holds 9 reactions and 7 genes.

1. geranylgeranyltranstransferase, EC 2.5.1.81
   2-trans,6-trans,10-trans-geranylgeranyl diphosphate(3-) + Isopentenyl diphosphate => all-trans-Pentaprenyl diphosphate + Diphosphate  (cytosol)
   Genes: SAG0325_RS113280

2. trans-pentaprenyltranstransferase, EC 2.5.1.90
   Isopentenyl diphosphate + all-trans-Pentaprenyl diphosphate => all-trans-Hexaprenyl diphosphate + Diphosphate  (cytosol)
   Genes: SAG0325_RS113280

3. trans-hexaprenyltranstransferase, EC 2.5.1.30
   all-trans-Hexaprenyl diphosphate + Isopentenyl diphosphate => all-trans-Heptaprenyl diphosphate + Diphosphate  (cytosol)
   Genes: SAG0325_RS113280 and unknown gene

4. all-trans-Heptaprenyltransferase, EC 2.5.1.90
   all-trans-Heptaprenyl diphosphate + Isopentenyl diphosphate => all-trans-Octaprenyl diphosphate + Diphosphate  (cytosol)

5. dimethylallyl-diphosphate:leachianone-G 2-dimethylallyltransferase
   Dimethylallyl diphosphate + Leachianone G <=> Diphosphate + Sophoraflavanone G  (cytosol)
   Genes: SAG0325_RS115375

6. 2-C-methyl-D-erythritol 4-phosphate cytidylyltransferase, EC 2.7.7.60
   2-C-methyl-D-erythritol 4-phosphate + CTP + H+ => 4-(cytidine 5-diphospho)-2-C-methyl-D-erythritol + Diphosphate  (cytosol)
   Genes: SAG0325_RS111905 or WP_001865311.1

7. 4-(cytidine 5-diphospho)-2-C-methyl-D-erythritol kinase, EC 2.7.1.148
   4-(cytidine 5-diphospho)-2-C-methyl-D-erythritol + ATP => 2-phospho-4-(cytidine 5-diphospho)-2-C-methyl-D-erythritol + ADP + H+  (cytosol)
   Genes: SAG0325_RS118495

8. dimethylallyl-diphosphate:naringenin 8-dimethylallyltransferase
   Dimethylallyl diphosphate + Naringenin <=> Flavaprenin + Diphosphate  (cytosol)
   Genes: WP_000174553.1

9. S-prenyl-L-cysteine:oxygen oxidoreductase
   H2O + O2 + Prenyl-L-cysteine => L-cysteine + Hydrogen peroxide + Prenal  (cytosol)
   Genes: WP_000438899.1

Genes: SAG0325_RS118495, SAG0325_RS113280, SAG0325_RS115375, SAG0325_RS111905, WP_001865311.1, WP_000174553.1, WP_000438899.1